A KEGG organism pathway
Organism: Neisseria musculi (Prokaryotes > Bacteria > Betaproteobacteria > Neisseria)
The steps and any description are KEGG's general ones. This genome's genes are matched to them by orthology.

## Reaction sequence 1
1. D-Fructose 6-phosphate => D-Glucosamine 6-phosphate. L-Glutamine + D-Fructose 6-phosphate <=> L-Glutamate + D-Glucosamine 6-phosphate (R00768, EC 2.6.1.16). Catalysed by glutamine---fructose-6-phosphate transaminase (isomerizing): glmS (H7A79_0034).
2. D-Glucosamine 6-phosphate => alpha-D-Glucosamine 1-phosphate. alpha-D-Glucosamine 1-phosphate <=> D-Glucosamine 6-phosphate (R02060, EC 5.4.2.10). Catalysed by phosphoglucosamine mutase: glmM (H7A79_1451).
3. alpha-D-Glucosamine 1-phosphate => N-Acetyl-alpha-D-glucosamine 1-phosphate. Acetyl-CoA + alpha-D-Glucosamine 1-phosphate <=> CoA + N-Acetyl-alpha-D-glucosamine 1-phosphate (R05332, EC 2.3.1.157). Catalysed by bifunctional UDP-N-acetylglucosamine pyrophosphorylase / glucosamine-1-phosphate N-acetyltransferase: glmU (H7A79_0035).
4. N-Acetyl-alpha-D-glucosamine 1-phosphate => UDP-N-acetyl-alpha-D-glucosamine. UTP + N-Acetyl-alpha-D-glucosamine 1-phosphate <=> Diphosphate + UDP-N-acetyl-alpha-D-glucosamine (R00416, EC 2.7.7.23). Catalysed by bifunctional UDP-N-acetylglucosamine pyrophosphorylase / glucosamine-1-phosphate N-acetyltransferase: glmU.
5. UDP-N-acetyl-alpha-D-glucosamine => UDP-N-acetyl-3-(1-carboxyvinyl)-D-glucosamine. Phosphoenolpyruvate + UDP-N-acetyl-alpha-D-glucosamine <=> UDP-N-acetyl-3-(1-carboxyvinyl)-D-glucosamine + Orthophosphate (R00660, EC 2.5.1.7). Catalysed by UDP-N-acetylglucosamine 1-carboxyvinyltransferase: murA (H7A79_2187).
6. UDP-N-acetyl-3-(1-carboxyvinyl)-D-glucosamine => UDP-N-acetylmuramate. UDP-N-acetylmuramate + NAD+ <=> UDP-N-acetyl-3-(1-carboxyvinyl)-D-glucosamine + NADH + H+ (R03191, EC 1.3.1.98). Catalysed by UDP-N-acetylmuramate dehydrogenase: murB (H7A79_0583). Alternatively: UDP-N-acetylmuramate + NADP+ <=> UDP-N-acetyl-3-(1-carboxyvinyl)-D-glucosamine + NADPH + H+ (R03192, EC 1.3.1.98). Catalysed by UDP-N-acetylmuramate dehydrogenase: murB.

## Reaction sequence 2
1. Sedoheptulose 7-phosphate <=> D-glycero-beta-D-manno-Heptose 7-phosphate (R05645, EC 5.3.1.28). Catalysed by D-sedoheptulose 7-phosphate isomerase: gmhA (H7A79_2771).
2. D-glycero-beta-D-manno-Heptose 7-phosphate => D-glycero-beta-D-manno-Heptose 1,7-bisphosphate. ATP + D-glycero-beta-D-manno-Heptose 7-phosphate <=> ADP + D-glycero-beta-D-manno-Heptose 1,7-bisphosphate (R05646, EC 2.7.1.167). Catalysed by D-glycero-beta-D-manno-heptose-7-phosphate kinase: H7A79_0228.
3. D-glycero-beta-D-manno-Heptose 1,7-bisphosphate => D-glycero-beta-D-manno-Heptose 1-phosphate. D-glycero-beta-D-manno-Heptose 1,7-bisphosphate + H2O <=> D-glycero-beta-D-manno-Heptose 1-phosphate + Orthophosphate (R05647, EC 3.1.3.82). Catalysed by D-glycero-D-manno-heptose 1,7-bisphosphate phosphatase: H7A79_1593.
4. D-glycero-beta-D-manno-Heptose 1-phosphate => ADP-D-glycero-beta-D-manno-heptose. ATP + D-glycero-beta-D-manno-Heptose 1-phosphate <=> Diphosphate + ADP-D-glycero-beta-D-manno-heptose (R05644, EC 2.7.7.70). Catalysed by D-glycero-beta-D-manno-heptose 1-phosphate adenylyltransferase: H7A79_1752.
5. ADP-D-glycero-beta-D-manno-heptose <=> ADP-L-glycero-beta-D-manno-heptose (R05176, EC 5.1.3.20). Catalysed by ADP-L-glycero-D-manno-heptose 6-epimerase: rfaD (H7A79_0229).

## Reaction sequence 3
1. D-Ribulose 5-phosphate => D-Arabinose 5-phosphate. D-Arabinose 5-phosphate <=> D-Ribulose 5-phosphate (R01530, EC 5.3.1.13). Catalysed by arabinose-5-phosphate isomerase: H7A79_2758.
2. D-Arabinose 5-phosphate => 3-Deoxy-D-manno-octulosonate 8-phosphate. 3-Deoxy-D-manno-octulosonate 8-phosphate + Orthophosphate <=> Phosphoenolpyruvate + D-Arabinose 5-phosphate + H2O (R03254, EC 2.5.1.55). Catalysed by 2-dehydro-3-deoxyphosphooctonate aldolase (KDO 8-P synthase): kdsA (H7A79_2523).
3. 3-Deoxy-D-manno-octulosonate 8-phosphate => 3-Deoxy-D-manno-octulosonate. 3-Deoxy-D-manno-octulosonate 8-phosphate + H2O <=> 3-Deoxy-D-manno-octulosonate + Orthophosphate (R03350, EC 3.1.3.45). Catalysed by 3-deoxy-D-manno-octulosonate 8-phosphate phosphatase (KDO 8-P phosphatase): H7A79_2760.
4. 3-Deoxy-D-manno-octulosonate => CMP-3-deoxy-D-manno-octulosonate. CTP + 3-Deoxy-D-manno-octulosonate <=> Diphosphate + CMP-3-deoxy-D-manno-octulosonate (R03351, EC 2.7.7.38). Catalysed by 3-deoxy-manno-octulosonate cytidylyltransferase (CMP-KDO synthetase): kdsB (H7A79_0466).

## Reaction sequence 4
1. D-Glucose 1-phosphate => dTDP-glucose. dTTP + D-Glucose 1-phosphate <=> Diphosphate + dTDP-glucose (R02328, EC 2.7.7.24). Catalysed by glucose-1-phosphate thymidylyltransferase: rfbA (H7A79_1815).
2. dTDP-glucose => dTDP-4-oxo-6-deoxy-D-glucose. dTDP-glucose <=> dTDP-4-oxo-6-deoxy-D-glucose + H2O (R06513, EC 4.2.1.46). Catalysed by dTDP-glucose 4,6-dehydratase: rfbB (H7A79_1814).
3. dTDP-4-oxo-6-deoxy-D-glucose <=> dTDP-4-dehydro-beta-L-rhamnose (R06514, EC 5.1.3.13). Catalysed by dTDP-4-dehydrorhamnose 3,5-epimerase: rfbC (H7A79_1816).
4. dTDP-4-dehydro-beta-L-rhamnose => dTDP-L-rhamnose. dTDP-L-rhamnose + NADP+ <=> dTDP-4-dehydro-beta-L-rhamnose + NADPH + H+ (R02777, EC 1.1.1.133). Catalysed by dTDP-4-dehydrorhamnose reductase: rfbD (H7A79_1817).

## Reaction sequence 5
1. 1,6-Anhydro-N-acetyl-beta-muramate => N-Acetylmuramic acid 6-phosphate. ATP + 1,6-Anhydro-N-acetyl-beta-muramate + H2O <=> ADP + N-Acetylmuramic acid 6-phosphate (R12755, EC 2.7.1.170). Catalysed by anhydro-N-acetylmuramic acid kinase: H7A79_1466.
2. N-Acetylmuramic acid 6-phosphate => N-Acetylmuramate. N-Acetylmuramic acid 6-phosphate + H2O <=> N-Acetylmuramate + Orthophosphate (R11785, EC 3.1.3.105). Catalysed by N-acetyl-D-muramate 6-phosphate phosphatase: H7A79_2349.
3. N-Acetylmuramate => N-Acetylmuramic acid alpha-1-phosphate. N-Acetylmuramate + ATP <=> N-Acetylmuramic acid alpha-1-phosphate + ADP (R11024, EC 2.7.1.221). Catalysed by N-acetylmuramate 1-kinase: H7A79_0433.
4. N-Acetylmuramic acid alpha-1-phosphate => UDP-N-acetylmuramate. N-Acetylmuramic acid alpha-1-phosphate + UTP <=> UDP-N-acetylmuramate + Diphosphate (R11025, EC 2.7.7.99). Catalysed by N-acetyl-alpha-D-muramate 1-phosphate uridylyltransferase: H7A79_1694.

## Reaction sequence 6
1. alpha-D-Glucose => alpha-D-Glucose 6-phosphate. ATP + alpha-D-Glucose <=> ADP + alpha-D-Glucose 6-phosphate (R01786, EC 2.7.1.2). Catalysed by glucokinase: glk (H7A79_0566).
2. alpha-D-Glucose 6-phosphate => D-Glucose 1-phosphate. D-Glucose 1-phosphate <=> alpha-D-Glucose 6-phosphate (R00959, EC 5.4.2.2). Catalysed by phosphomannomutase / phosphoglucomutase: H7A79_0309.
3. D-Glucose 1-phosphate => UDP-glucose. UTP + D-Glucose 1-phosphate <=> Diphosphate + UDP-glucose (R00289, EC 2.7.7.9). Catalysed by UTP--glucose-1-phosphate uridylyltransferase: galU (H7A79_0357).

## Reaction sequence 7
1. UDP-N-acetyl-alpha-D-glucosamine <=> UDP-N-acetyl-D-mannosamine (R00420, EC 5.1.3.14). Catalysed by UDP-N-acetylglucosamine 2-epimerase (non-hydrolysing): H7A79_1831.
2. UDP-N-acetyl-D-mannosamine => UDP-N-acetyl-D-mannosaminouronate. UDP-N-acetyl-D-mannosamine + 2 NAD+ + H2O <=> UDP-N-acetyl-D-mannosaminouronate + 2 NADH + 2 H+ (R03317, EC 1.1.1.336). Catalysed by UDP-N-acetyl-D-mannosaminuronic acid dehydrogenase: H7A79_1832.

## Reaction sequence 8 (genes listed for only part of it)
1. UDP-N-acetyl-alpha-D-glucosamine => UDP-N-acetyl-2-amino-2-deoxy-D-glucuronate. UDP-N-acetyl-alpha-D-glucosamine + 2 NAD+ + H2O <=> UDP-N-acetyl-2-amino-2-deoxy-D-glucuronate + 2 NADH + 2 H+ (R00421, EC 1.1.1.136). Catalysed by UDP-N-acetyl-D-glucosamine dehydrogenase: wbpA (H7A79_1725).
2. UDP-N-acetyl-2-amino-2-deoxy-D-glucuronate => UDP-2-acetamido-2-deoxy-alpha-D-ribo-hex-3-uluronate. UDP-N-acetyl-2-amino-2-deoxy-D-glucuronate + NAD+ <=> UDP-2-acetamido-2-deoxy-alpha-D-ribo-hex-3-uluronate + NADH + H+ (R10140, EC 1.1.1.335). Catalysed by UDP-N-acetyl-2-amino-2-deoxyglucuronate dehydrogenase: H7A79_1726.
3. UDP-2-acetamido-2-deoxy-alpha-D-ribo-hex-3-uluronate => UDP-2-acetamido-3-amino-2,3-dideoxy-alpha-D-glucuronate. UDP-2-acetamido-2-deoxy-alpha-D-ribo-hex-3-uluronate + L-Glutamate <=> UDP-2-acetamido-3-amino-2,3-dideoxy-alpha-D-glucuronate + 2-Oxoglutarate (R10141, EC 2.6.1.98). Catalysed by UDP-2-acetamido-2-deoxy-ribo-hexuluronate aminotransferase: wbpE (H7A79_1729).
4. UDP-2-acetamido-3-amino-2,3-dideoxy-alpha-D-glucuronate => UDP-2,3-diacetamido-2,3-dideoxy-alpha-D-glucuronate. Acetyl-CoA + UDP-2-acetamido-3-amino-2,3-dideoxy-alpha-D-glucuronate <=> CoA + UDP-2,3-diacetamido-2,3-dideoxy-alpha-D-glucuronate (R10100, EC 2.3.1.201). Catalysed by UDP-2-acetamido-3-amino-2,3-dideoxy-glucuronate N-acetyltransferase: H7A79_1728.
5. UDP-2,3-diacetamido-2,3-dideoxy-alpha-D-glucuronate => UDP-2,3-diacetamido-2,3-dideoxy-alpha-D-mannuronate. Reaction R09600. No gene is listed for this step.

## Reaction sequence 9 (genes listed for only part of it)
1. Sedoheptulose 7-phosphate <=> D-glycero-alpha-D-manno-Heptose 7-phosphate (R09769, EC 5.3.1.28). Catalysed by D-sedoheptulose 7-phosphate isomerase: gmhA.
2. D-glycero-alpha-D-manno-Heptose 7-phosphate => D-glycero-alpha-D-manno-Heptose 1,7-bisphosphate. Reaction R09770. No gene is listed for this step.
3. D-glycero-alpha-D-manno-Heptose 1,7-bisphosphate => D-glycero-alpha-D-manno-Heptose 1-phosphate. D-glycero-alpha-D-manno-Heptose 1,7-bisphosphate + H2O <=> D-glycero-alpha-D-manno-Heptose 1-phosphate + Orthophosphate (R09771, EC 3.1.3.83). Catalysed by D-glycero-D-manno-heptose 1,7-bisphosphate phosphatase: H7A79_1593.
4. D-glycero-alpha-D-manno-Heptose 1-phosphate => GDP-D-glycero-alpha-D-manno-heptose. Reaction R09772. No gene is listed for this step.

## Further reactions
* UDP-N-acetyl-alpha-D-glucosamine => UDP-2-acetamido-4-dehydro-2,6-dideoxyglucose. UDP-N-acetyl-alpha-D-glucosamine <=> UDP-2-acetamido-4-dehydro-2,6-dideoxyglucose + H2O (R10266, EC 4.2.1.135). Catalysed by UDP-N-acetylglucosamine 4,6-dehydratase: H7A79_1741.
* CDP-4-dehydro-6-deoxy-D-glucose => CDP-4-dehydro-3,6-dideoxy-D-glucose. CDP-4-dehydro-3,6-dideoxy-D-glucose + NAD+ + H2O <=> CDP-4-dehydro-6-deoxy-D-glucose + NADH + H+ (R03391, EC 1.17.1.1). Catalysed by CDP-4-dehydro-6-deoxyglucose reductase, E3: H7A79_1055.
* CDP-4-dehydro-6-deoxy-D-glucose => CDP-4-dehydro-3,6-dideoxy-D-glucose. CDP-4-dehydro-3,6-dideoxy-D-glucose + NADP+ + H2O <=> CDP-4-dehydro-6-deoxy-D-glucose + NADPH + H+ (R03392, EC 1.17.1.1). Catalysed by CDP-4-dehydro-6-deoxyglucose reductase, E3: H7A79_1055.
* D-Mannose 6-phosphate <=> D-Mannose 1-phosphate (R01818, EC 5.4.2.8). Catalysed by phosphomannomutase / phosphoglucomutase: H7A79_0309.
* D-Glucose 1-phosphate => ADP-glucose. ATP + D-Glucose 1-phosphate <=> Diphosphate + ADP-glucose (R00948, EC 2.7.7.27). Catalysed by glucose-1-phosphate adenylyltransferase: glgC (H7A79_1434).
* alpha-D-Glucose 6-phosphate <=> D-Fructose 6-phosphate (R13199, EC 5.3.1.9). Catalysed by glucose-6-phosphate isomerase: H7A79_0564, H7A79_2516.
* N-Acetyl-D-glucosamine => N-Acetyl-alpha-D-glucosamine 1-phosphate. N-Acetyl-D-glucosamine + ATP <=> N-Acetyl-alpha-D-glucosamine 1-phosphate + ADP (R08968, EC 2.7.1.162, 2.7.1.-). Catalysed by N-acetylmuramate 1-kinase: H7A79_0433.
* D-Fructose => D-Fructose 6-phosphate. ATP + D-Fructose <=> ADP + D-Fructose 6-phosphate (R00760, EC 2.7.1.4). Catalysed by fructokinase: H7A79_1426.

This pathway is Biosynthesis of nucleotide sugars - Neisseria musculi.
KEGG pathway nmus01250
Class: Pathway map

## Modules complete in this genome
* CMP-KDO biosynthesis, ribulose-5P => CMP-KDO (M00063)
* ADP-LDmanHep biosynthesis, sedoheptulose-7P => ADP-LDmanHep (M00064)
* UDP-Glc biosynthesis, Glc => UDP-Glc (M00549)
* dTDP-L-Rha biosynthesis, Glc-1P => dTDP-L-Rha (M00793)
* UDP-GlcNAc biosynthesis, prokaryotes, Fru-6P => UDP-GlcNAc (M00909)
* UDP-MurNAc biosynthesis, Fru-6P => UDP-MurNAc (M00995)
* UDP-ManNAcA biosynthesis, UDP-GlcNAc => UDP-ManNAcA (M01014)
* UDP-MurNAc biosynthesis, anhMurNAc => UDP-MurNAc (M00996)
